A KEGG organism pathway
Organism: Pseudomonas simiae PICF7 (Prokaryotes > Bacteria > other Gammaproteobacteria > Pseudomonas)
Derived from the reference map by orthology, which does not show that the pathway is active here.
Only part of this genome's gene assignments is listed here.

[Genes]
* dnaK (PFLUOLIPICF712390): molecular chaperone DnaK [K04043]
* groEL (PFLUOLIPICF713685): chaperonin GroEL [K04077; EC 5.6.1.7]

This pathway is Integrated stress response (ISR) signaling pathway - Pseudomonas simiae PICF7.
KEGG pathway pff04156
Class: Cellular Processes > Cell growth and death
